Metabolic pathways - Dyadobacter endophyticus (part 3 of 3)
KEGG pathway dend01100
Organism: Dyadobacter endophyticus (Prokaryotes > Bacteria > Bacteroidota > Dyadobacter)
Derived from the reference map by orthology, which does not show that the pathway is active here.
Only part of this genome's gene assignments is listed here.

## Further reactions
  L-Glutamate <=> L-Glutamyl 5-phosphate. ATP + L-Glutamate <=> ADP + L-Glutamyl 5-phosphate (R00239, EC 2.7.2.11). Catalysed by glutamate 5-kinase: proB (ACN9ML_25295).
  Sulfate <=> Adenylyl sulfate. ATP + Sulfate <=> Diphosphate + Adenylyl sulfate (R00529, EC 2.7.7.4). Catalysed by sulfate adenylyltransferase subunit 1: ACN9ML_15420; sulfate adenylyltransferase subunit 2: cysD (ACN9ML_15415).
  Adenylyl sulfate <=> 3'-Phosphoadenylyl sulfate. ATP + Adenylyl sulfate <=> ADP + 3'-Phosphoadenylyl sulfate (R00509, EC 2.7.1.25). Catalysed by adenylylsulfate kinase: cysC (ACN9ML_13735).
  UDP-alpha-D-galactose <=> UDP-glucose. UDP-glucose <=> UDP-alpha-D-galactose (R00291, EC 5.1.3.2). Catalysed by UDP-glucose 4-epimerase: galE (ACN9ML_16810).
  GMP <=> Guanosine. GMP + H2O <=> Guanosine + Orthophosphate (R01227, EC 3.1.3.5). Catalysed by 5'-nucleotidase: ACN9ML_03085; 5'/3'-nucleotidase: surE.
  Sedoheptulose 7-phosphate <=> D-glycero-alpha-D-manno-Heptose 7-phosphate (R09769, EC 5.3.1.28). Catalysed by D-sedoheptulose 7-phosphate isomerase: lpcA.
  alpha-Carotene <=> Zeinoxanthin. alpha-Carotene + 2 Reduced ferredoxin + H+ + Oxygen <=> Zeinoxanthin + 2 Oxidized ferredoxin + H2O (R07530, EC 1.14.15.24). Catalysed by beta-carotene 3-hydroxylase: ACN9ML_12365.
  Canthaxanthin <=> Phoenicoxanthin. Canthaxanthin + 2 Reduced ferredoxin + H+ + Oxygen <=> Phoenicoxanthin + 2 Oxidized ferredoxin + H2O (R07568, EC 1.14.15.24). Catalysed by beta-carotene 3-hydroxylase: ACN9ML_12365.
  Phoenicoxanthin <=> Astaxanthin. Phoenicoxanthin + 2 Reduced ferredoxin + H+ + Oxygen <=> Astaxanthin + 2 Oxidized ferredoxin + H2O (R07572, EC 1.14.15.24). Catalysed by beta-carotene 3-hydroxylase: ACN9ML_12365.
  Chorismate <=> Prephenate (R01715, EC 5.4.99.5). Catalysed by chorismate mutase / prephenate dehydratase: pheA (ACN9ML_16155).
  Prephenate <=> Phenylpyruvate. Prephenate <=> Phenylpyruvate + H2O + CO2 (R01373, EC 4.2.1.51). Catalysed by chorismate mutase / prephenate dehydratase: pheA.
  Pectin <=> Pectate. Pectin + n H2O <=> n Methanol + Pectate (R02362, EC 3.1.1.11). Catalysed by pectinesterase: ACN9ML_04005.
  L-Arogenate <=> L-Phenylalanine. L-Arogenate <=> L-Phenylalanine + H2O + CO2 (R00691, EC 4.2.1.51). Catalysed by chorismate mutase / prephenate dehydratase: pheA.
  UDP-N,N'-diacetylbacillosamine <=> 2,4-Diacetamido-2,4,6-trideoxy-D-mannopyranose. UDP-N,N'-diacetylbacillosamine + H2O <=> UDP + 2,4-Diacetamido-2,4,6-trideoxy-D-mannopyranose (R10187, EC 3.2.1.184). Catalysed by GDP/UDP-N,N'-diacetylbacillosamine 2-epimerase (hydrolysing): neuC (ACN9ML_19775).
  Nitrite <=> Ammonia. Ammonia + 3 NAD+ + 2 H2O <=> Nitrite + 3 NADH + 3 H+ (R00787, EC 1.7.1.15). Catalysed by nitrite reductase (NADH) small subunit: nirD (ACN9ML_12540).
  Starch <=> D-Glucose 1-phosphate. Starch + Orthophosphate <=> Amylose + D-Glucose 1-phosphate (R02111, EC 2.4.1.1). Catalysed by glycogen phosphorylase: glgP (ACN9ML_19040).
  UDP-N-acetyl-alpha-D-glucosamine <=> UDP-N-acetyl-D-mannosamine (R00420, EC 5.1.3.14). Catalysed by UDP-N-acetylglucosamine 2-epimerase (non-hydrolysing): wecB (ACN9ML_27150).
  Ubiquinone + NADH + H+ => Ubiquinol + NAD+. Ubiquinone + NADH + H+ + 4 H+ <=> Ubiquinol + NAD+ + 4 H+ (R11945, EC 7.1.1.2). Catalysed by NADH-quinone oxidoreductase subunit A: ACN9ML_05265; NADH-quinone oxidoreductase subunit E: nuoE (ACN9ML_05280), nuoE (ACN9ML_23380); NADH-quinone oxidoreductase subunit F: nuoF (ACN9ML_05285), nuoF (ACN9ML_23375); NADH-quinone oxidoreductase subunit J: ACN9ML_23165; NADH-quinone oxidoreductase subunit K: nuoK (ACN9ML_05310), nuoK (ACN9ML_22495); NADH-quinone oxidoreductase subunit L: nuoL (ACN9ML_05315), nuoL (ACN9ML_22490), nuoL (ACN9ML_24130); NAD(P)H-quinone oxidoreductase subunit 4L: nuoK (ACN9ML_23170).
  2-Oxoadipate <=> Glutaryl-CoA. 2-Oxoadipate + CoA + NAD+ <=> Glutaryl-CoA + CO2 + NADH + H+ (R01933, EC 1.2.1.-). Catalysed by dihydrolipoyl dehydrogenase: lpdA.
  Malonyl-[acyl-carrier protein] + Hexadecanoyl-[acp] <=> 3-Oxostearoyl-[acp]. Hexadecanoyl-[acp] + Malonyl-[acyl-carrier protein] <=> 3-Oxostearoyl-[acp] + Acyl-carrier protein + CO2 (R07762, EC 2.3.1.179, 2.3.1.41). Catalysed by 3-oxoacyl-[acyl-carrier-protein] synthase I: ACN9ML_31825; 3-oxoacyl-[acyl-carrier-protein] synthase II: fabF.
  Links beta-Carotene and Zeaxanthin. beta-Carotene + 4 Reduced ferredoxin + 2 H+ + 2 Oxygen <=> Zeaxanthin + 4 Oxidized ferredoxin + 2 H2O (R09747, EC 1.14.15.24). Catalysed by beta-carotene 3-hydroxylase: ACN9ML_12365.
  Acetoacetyl-CoA <=> Acetoacetate. ATP + Acetoacetate + CoA <=> AMP + Diphosphate + Acetoacetyl-CoA (R01357, EC 6.2.1.16). Catalysed by acetoacetyl-CoA synthetase: ACN9ML_22590.
  L-Glutamate <=> L-Glutamine. L-Glutamine + H2O <=> L-Glutamate + Ammonia (R00256, EC 6.3.5.5). Catalysed by carbamoyl-phosphate synthase large subunit: carB; carbamoyl-phosphate synthase small subunit: carA.
  L-Glutamate <=> D-Glutamate (R00260, EC 5.1.1.3). Catalysed by glutamate racemase: murI (ACN9ML_20315).
  2-Oxoglutarate <=> L-Glutamate. 2 L-Glutamate + NADP+ <=> L-Glutamine + 2-Oxoglutarate + NADPH + H+ (R00114, EC 1.4.1.13). Catalysed by glutamate synthase (NADPH) large chain: gltB.
  Acetate <=> Acetyl adenylate. ATP + Acetate <=> Diphosphate + Acetyl adenylate (R00316, EC 6.2.1.1). Catalysed by acetyl-CoA synthetase: acs.
  Acetyl adenylate <=> Acetyl-CoA. Acetyl adenylate + CoA <=> AMP + Acetyl-CoA (R00236, EC 6.2.1.1). Catalysed by acetyl-CoA synthetase: acs.
  alpha-D-Ribose 1,2-cyclic phosphate 5-phosphate <=> D-Ribose 1,5-bisphosphate. alpha-D-Ribose 1,2-cyclic phosphate 5-phosphate + H2O <=> D-Ribose 1,5-bisphosphate (R10205, EC 3.1.4.55). Catalysed by phosphoribosyl 1,2-cyclic phosphate phosphodiesterase: ACN9ML_00065.
  Pyruvate <=> Acetyl-CoA. Pyruvate + CoA + NAD+ <=> Acetyl-CoA + CO2 + NADH + H+ (R00209, EC 1.2.1.104). Catalysed by pyruvate dehydrogenase E1 component subunit alpha: pdhA (ACN9ML_22435); dihydrolipoyl dehydrogenase: lpdA.
  Pyruvate <=> L-Cysteine. L-Cysteine + H2O <=> Hydrogen sulfide + Pyruvate + Ammonia (R00782, EC 4.4.1.1). Catalysed by cystathionine gamma-lyase: ACN9ML_22900.
  L-Cystine <=> Thiocysteine. L-Cystine + H2O <=> Pyruvate + Ammonia + Thiocysteine (R02408, EC 4.4.1.1). Catalysed by cystathionine gamma-lyase: ACN9ML_22900.
  Phosphoenolpyruvate <=> Pyruvate. Nucleoside triphosphate + Pyruvate <=> NDP + Phosphoenolpyruvate (R02320, EC 2.7.1.40). Catalysed by pyruvate kinase: pyk.
  2-Oxoglutarate <=> Succinyl-CoA. 2-Oxoglutarate + CoA + NAD+ <=> Succinyl-CoA + CO2 + NADH + H+ (R08549, EC 1.2.1.105). Catalysed by dihydrolipoyl dehydrogenase: lpdA.
  (S)-Methylmalonate semialdehyde <=> Propanoyl-CoA. (S)-Methylmalonate semialdehyde + CoA + NAD+ <=> Propanoyl-CoA + CO2 + NADH + H+ (R00935, EC 1.2.1.27). Catalysed by malonate-semialdehyde dehydrogenase (acetylating) / methylmalonate-semialdehyde dehydrogenase: ACN9ML_31355.
  L-Phenylalanine <=> 2-Phenylacetamide. L-Phenylalanine + Oxygen <=> 2-Phenylacetamide + CO2 (R00698, EC 1.11.1.21). Catalysed by catalase-peroxidase: katG (ACN9ML_04955).
  4-Coumaryl alcohol <=> p-Hydroxyphenyl lignin (R04007, EC 1.11.1.21). Catalysed by catalase-peroxidase: katG.
  Coniferyl alcohol <=> Guaiacyl lignin (R02596, EC 1.11.1.21). Catalysed by catalase-peroxidase: katG.
  Sinapyl alcohol <=> Syringyl lignin (R03919, EC 1.11.1.21). Catalysed by catalase-peroxidase: katG.
  Itaconate <=> Itaconyl-CoA. ATP + Itaconate + CoA <=> ADP + Orthophosphate + Itaconyl-CoA (R02404, EC 6.2.1.5). Catalysed by succinyl-CoA synthetase alpha subunit: sucD; succinyl-CoA synthetase beta subunit: sucC.
  2-Deoxy-5-keto-D-gluconic acid 6-phosphate <=> 2-Deoxy-5-keto-D-gluconic acid. 2-Deoxy-5-keto-D-gluconic acid + ATP <=> 2-Deoxy-5-keto-D-gluconic acid 6-phosphate + ADP (R05661, EC 2.7.1.92). Catalysed by 5-dehydro-2-deoxygluconokinase: iolC (ACN9ML_31360).
  GDP <=> GTP. GTP + Pyruvate <=> GDP + Phosphoenolpyruvate (R00430, EC 2.7.1.40). Catalysed by pyruvate kinase: pyk.
  Guanine <=> GMP. GMP + Diphosphate <=> Guanine + 5-Phospho-alpha-D-ribose 1-diphosphate (R01229, EC 2.4.2.8). Catalysed by hypoxanthine phosphoribosyltransferase: hpt (ACN9ML_21685).
  Xanthine <=> Xanthosine 5'-phosphate. Xanthosine 5'-phosphate + Diphosphate <=> Xanthine + 5-Phospho-alpha-D-ribose 1-diphosphate (R02142, EC 2.4.2.8). Catalysed by hypoxanthine phosphoribosyltransferase: hpt.
  Xanthosine 5'-phosphate <=> Xanthosine. Xanthosine 5'-phosphate + H2O <=> Xanthosine + Orthophosphate (R02719, EC 3.1.3.5). Catalysed by 5'-nucleotidase: ACN9ML_03085; 5'/3'-nucleotidase: surE.
  dGTP <=> dGMP. dGTP + H2O <=> dGMP + Diphosphate (R01855, EC 3.6.1.-). Catalysed by XTP/dITP diphosphohydrolase: rdgB (ACN9ML_25055).
  Deoxyguanosine <=> dGMP. dGMP + H2O <=> Deoxyguanosine + Orthophosphate (R01968, EC 3.1.3.5). Catalysed by 5'-nucleotidase: ACN9ML_03085; 5'/3'-nucleotidase: surE.
  Tetrahydrofolate <=> 10-Formyltetrahydrofolate. 10-Formyltetrahydrofolate + H2O <=> Formate + Tetrahydrofolate (R00944, EC 3.5.1.10). Catalysed by formyltetrahydrofolate deformylase: purU (ACN9ML_21350).
  Tetrahydrofolate <=> 10-Formyltetrahydrofolate. L-Methionyl-tRNA + 10-Formyltetrahydrofolate <=> Tetrahydrofolate + N-Formylmethionyl-tRNA (R03940, EC 2.1.2.9). Catalysed by methionyl-tRNA formyltransferase: fmt (ACN9ML_27245).
  Tetrahydrofolate <=> 5,10-Methenyltetrahydrofolate. 5'-Phosphoribosylglycinamide + 5,10-Methenyltetrahydrofolate + H2O <=> 5'-Phosphoribosyl-N-formylglycinamide + Tetrahydrofolate (R04326, EC 2.1.2.2). Catalysed by phosphoribosylglycinamide formyltransferase 1: purN.
  dATP <=> dADP. dATP + Pyruvate <=> dADP + Phosphoenolpyruvate (R01138, EC 2.7.1.40). Catalysed by pyruvate kinase: pyk.
  dAMP <=> Deoxyadenosine. dAMP + H2O <=> Deoxyadenosine + Orthophosphate (R02088, EC 3.1.3.5). Catalysed by 5'-nucleotidase: ACN9ML_03085; 5'/3'-nucleotidase: surE.
  dAMP <=> Deoxyadenosine. ATP + Deoxyadenosine <=> ADP + dAMP (R02089, EC 2.7.1.76). Catalysed by deoxyadenosine/deoxycytidine kinase: ACN9ML_03915.
  Hypoxanthine <=> Adenine. Adenine + H2O <=> Hypoxanthine + Ammonia (R01244, EC 3.5.4.2). Catalysed by adenine deaminase: ade (ACN9ML_31510).
  IMP <=> Hypoxanthine. IMP + Diphosphate <=> Hypoxanthine + 5-Phospho-alpha-D-ribose 1-diphosphate (R01132, EC 2.4.2.8). Catalysed by hypoxanthine phosphoribosyltransferase: hpt.
  Dimethylallyl diphosphate <=> tRNA containing 6-isopentenyladenosine. Dimethylallyl diphosphate + tRNA adenine <=> Diphosphate + tRNA containing 6-isopentenyladenosine (R01122, EC 2.5.1.75). Catalysed by tRNA dimethylallyltransferase: miaA (ACN9ML_04260), miaA (ACN9ML_16945).
  3-Methyl-2-oxobutanoic acid <=> L-Valine. L-Valine + Pyruvate <=> 3-Methyl-2-oxobutanoic acid + L-Alanine (R01215, EC 2.6.1.66). Catalysed by alanine-synthesizing transaminase: ACN9ML_15945.
  alpha-D-Glucose <=> D-Fructose (R00878, EC 5.3.1.5). Catalysed by xylose isomerase: xylA (ACN9ML_26770).
  CMP <=> Cytidine. CMP + H2O <=> Cytidine + Orthophosphate (R00511, EC 3.1.3.5). Catalysed by 5'-nucleotidase: ACN9ML_03085; 5'/3'-nucleotidase: surE.
  CDP <=> CMP. ATP + CMP <=> ADP + CDP (R00512, EC 2.7.4.25). Catalysed by CMP/dCMP kinase: cmk (ACN9ML_31575).
  L-Serine <=> 5,10-Methylenetetrahydromethanopterin. L-Serine + 5,6,7,8-Tetrahydromethanopterin <=> 5,10-Methylenetetrahydromethanopterin + Glycine + H2O (R09099, EC 2.1.2.1). Catalysed by glycine hydroxymethyltransferase: glyA.
  Uroporphyrinogen I <=> Coproporphyrinogen I. Uroporphyrinogen I <=> Coproporphyrinogen I + 4 CO2 (R04972, EC 4.1.1.37). Catalysed by uroporphyrinogen decarboxylase: hemE.
  Heme <=> Heme O. Heme + H2O + trans,trans-Farnesyl diphosphate <=> Heme O + Diphosphate (R07411, EC 2.5.1.141). Catalysed by heme o synthase: cyoE (ACN9ML_20355).
  Hydroxyproline <=> L-1-Pyrroline-3-hydroxy-5-carboxylate. Hydroxyproline + NAD+ <=> L-1-Pyrroline-3-hydroxy-5-carboxylate + NADH + H+ (R03291, EC 1.5.1.2). Catalysed by pyrroline-5-carboxylate reductase: proC.
  Hydroxyproline <=> L-1-Pyrroline-3-hydroxy-5-carboxylate. Hydroxyproline + NADP+ <=> L-1-Pyrroline-3-hydroxy-5-carboxylate + NADPH + H+ (R03293, EC 1.5.1.2). Catalysed by pyrroline-5-carboxylate reductase: proC.
  UMP <=> Uridine. UMP + H2O <=> Uridine + Orthophosphate (R00963, EC 3.1.3.5). Catalysed by 5'-nucleotidase: ACN9ML_03085; 5'/3'-nucleotidase: surE.
  UMP <=> Uracil. UMP + Diphosphate <=> Uracil + 5-Phospho-alpha-D-ribose 1-diphosphate (R00966, EC 2.4.2.9). Catalysed by uracil phosphoribosyltransferase: upp (ACN9ML_22415).
  Thiamin diphosphate <=> Thiamin monophosphate. Thiamin diphosphate + H2O <=> Thiamin monophosphate + Orthophosphate (R00615, EC 3.6.1.-). Catalysed by ribosome biogenesis GTPase / thiamine phosphate phosphatase: rsgA.
  1-Phosphatidyl-D-myo-inositol <=> Inositol 1-phosphate. 1-Phosphatidyl-D-myo-inositol + H2O <=> Inositol 1-phosphate + 1,2-Diacyl-sn-glycerol (R03332, EC 3.1.4.3). Catalysed by phospholipase C: ACN9ML_08495, ACN9ML_08875.
  myo-Inositol <=> 2,4,6/3,5-Pentahydroxycyclohexanone. myo-Inositol + NAD+ <=> 2,4,6/3,5-Pentahydroxycyclohexanone + NADH + H+ (R01183, EC 1.1.1.18). Catalysed by myo-inositol 2-dehydrogenase / D-chiro-inositol 1-dehydrogenase: iolG (ACN9ML_31350).
  UDP-N-acetylmuramoyl-L-alanyl-D-glutamyl-6-carboxy-L-lysyl-D-alanyl-D-alanine <=> Undecaprenyl-diphospho-N-acetylmuramoyl-L-alanyl-D-glutamyl-meso-2,6-diaminopimeloyl-D-alanyl-D-alanine. UDP-N-acetylmuramoyl-L-alanyl-D-glutamyl-6-carboxy-L-lysyl-D-alanyl-D-alanine + di-trans,poly-cis-Undecaprenyl phosphate <=> UMP + Undecaprenyl-diphospho-N-acetylmuramoyl-L-alanyl-D-glutamyl-meso-2,6-diaminopimeloyl-D-alanyl-D-alanine (R05630, EC 2.7.8.13). Catalysed by phospho-N-acetylmuramoyl-pentapeptide-transferase: mraY (ACN9ML_20595).
  Undecaprenyl-diphospho-N-acetylmuramoyl-L-alanyl-D-glutamyl-meso-2,6-diaminopimeloyl-D-alanyl-D-alanine <=> Undecaprenyl-diphospho-N-acetylmuramoyl-(N-acetylglucosamine)-L-alanyl-D-glutamyl-meso-2,6-diaminopimeloyl-D-alanyl-D-alanine. Undecaprenyl-diphospho-N-acetylmuramoyl-L-alanyl-D-glutamyl-meso-2,6-diaminopimeloyl-D-alanyl-D-alanine + UDP-N-acetyl-alpha-D-glucosamine <=> Undecaprenyl-diphospho-N-acetylmuramoyl-(N-acetylglucosamine)-L-alanyl-D-glutamyl-meso-2,6-diaminopimeloyl-D-alanyl-D-alanine + UDP (R05032, EC 2.4.1.227). Catalysed by UDP-N-acetylglucosamine--N-acetylmuramyl-(pentapeptide) pyrophosphoryl-undecaprenol N-acetylglucosamine transferase: murG (ACN9ML_20460).
  Sucrose <=> D-Glucose + D-Fructose. Sucrose + H2O <=> D-Fructose + D-Glucose (R00801, EC 3.2.1.20). Catalysed by alpha-glucosidase: ACN9ML_07870, ACN9ML_10520.
  alpha,alpha-Trehalose <=> D-Glucose. alpha,alpha-Trehalose + H2O <=> 2 D-Glucose (R00010, EC 3.2.1.28). Catalysed by alpha,alpha-trehalase: treA (ACN9ML_15675).
  Cellulose <=> Cellodextrin. Cellulose + H2O <=> Cellulose + Cellodextrin (R11307, EC 3.2.1.4). Catalysed by endoglucanase: ACN9ML_02905, ACN9ML_11650, ACN9ML_17340.
  Cellodextrin <=> Cellobiose (R11308, EC 3.2.1.4). Catalysed by endoglucanase: ACN9ML_02905, ACN9ML_11650, ACN9ML_17340.
  L-Arabinose <=> L-Ribulose (R01761, EC 5.3.1.4). Catalysed by L-arabinose isomerase: araA (ACN9ML_14280).
  3-Hydroxyanthranilate <=> Cinnavalininate. 2 3-Hydroxyanthranilate + 4 Oxygen <=> Cinnavalininate + 2 Superoxide + 2 Hydrogen peroxide + 2 H+ (R02670, EC 1.11.1.21). Catalysed by catalase-peroxidase: katG.
  Nicotinate D-ribonucleotide <=> Nicotinate D-ribonucleoside. Nicotinate D-ribonucleotide + H2O <=> Nicotinate D-ribonucleoside + Orthophosphate (R03346, EC 3.1.3.5). Catalysed by 5'-nucleotidase: ACN9ML_03085; 5'/3'-nucleotidase: surE.
  dGDP <=> dGTP. dGTP + Pyruvate <=> dGDP + Phosphoenolpyruvate (R01858, EC 2.7.1.40). Catalysed by pyruvate kinase: pyk.
  dGDP <=> dGMP. ATP + dGMP <=> ADP + dGDP (R02090, EC 2.7.4.8). Catalysed by guanylate kinase: gmk.
  dCDP <=> dCMP. ATP + dCMP <=> ADP + dCDP (R01665, EC 2.7.4.25). Catalysed by CMP/dCMP kinase: cmk.
  Indole <=> L-Tryptophan. L-Serine + Indole <=> L-Tryptophan + H2O (R00674, EC 4.2.1.20). Catalysed by tryptophan synthase alpha chain: trpA; tryptophan synthase beta chain: trpB.
  Pyridoxal phosphate <=> Pyridoxamine phosphate. Pyridoxamine phosphate + H2O + Oxygen <=> Pyridoxal phosphate + Ammonia + Hydrogen peroxide (R00277, EC 1.4.3.5). Catalysed by pyridoxamine 5'-phosphate oxidase: pdxH.
  Thymidine <=> dTMP. dTMP + H2O <=> Thymidine + Orthophosphate (R01569, EC 3.1.3.5). Catalysed by 5'-nucleotidase: ACN9ML_03085; 5'/3'-nucleotidase: surE.
  7,8-Diaminononanoate <=> 8-Amino-7-(carboxyamino)nonanoate. 7,8-Diaminononanoate + CO2 <=> 8-Amino-7-(carboxyamino)nonanoate (R12933, EC 6.3.3.3). Catalysed by dethiobiotin synthetase: bioD.
  Urea <=> HCO3-. Urea + 2 H2O <=> HCO3- + 2 Ammonia (R13420, EC 3.5.1.5). Catalysed by urease subunit alpha: ureC (ACN9ML_11155); urease subunit beta: ureB (ACN9ML_11160); urease subunit gamma: ureA (ACN9ML_11165).
  Starch <=> Dextrin. Starch <=> Dextrin + Maltose (R02112, EC 3.2.1.1). Catalysed by alpha-amylase: ACN9ML_14430; maltose alpha-D-glucosyltransferase / alpha-amylase: treS (ACN9ML_02245).
  Maltodextrin <=> Maltose. Maltodextrin + H2O <=> Maltose (R11262, EC 3.2.1.1). Catalysed by alpha-amylase: ACN9ML_14430; maltose alpha-D-glucosyltransferase / alpha-amylase: treS.
  Maltose <=> D-Glucose. Maltose + H2O <=> 2 D-Glucose (R00028, EC 3.2.1.20). Catalysed by alpha-glucosidase: ACN9ML_07870, ACN9ML_10520.
  Maltose <=> alpha,alpha-Trehalose (R01557, EC 5.4.99.16). Catalysed by maltose alpha-D-glucosyltransferase / alpha-amylase: treS.
  O-Acetyl-L-serine <=> S-Sulfo-L-cysteine. O-Acetyl-L-serine + Thiosulfate <=> S-Sulfo-L-cysteine + Acetate (R03132, EC 2.5.1.144). Catalysed by S-sulfo-L-cysteine synthase (O-acetyl-L-serine-dependent): cysM (ACN9ML_19150).
  Formaldehyde <=> Formate. Formaldehyde + NAD+ + H2O <=> Formate + NADH + H+ (R00604, EC 1.2.1.46). Catalysed by glutathione-independent formaldehyde dehydrogenase: fdhA (ACN9ML_02135).
  5-Oxoproline <=> L-Glutamate. ATP + 5-Oxoproline + 2 H2O <=> ADP + Orthophosphate + L-Glutamate (R00251, EC 3.5.2.9). Catalysed by 5-oxoprolinase (ATP-hydrolysing): ACN9ML_24595.
  Propanoate <=> Propanoyl-CoA. ATP + Propanoate + CoA <=> AMP + Diphosphate + Propanoyl-CoA (R00925, EC 6.2.1.1). Catalysed by acetyl-CoA synthetase: acs.
  D-Tagatose 6-phosphate <=> D-Tagatose 1,6-bisphosphate. D-Tagatose 6-phosphate + ATP <=> D-Tagatose 1,6-bisphosphate + ADP (R03236, EC 2.7.1.11). Catalysed by 6-phosphofructokinase 1: pfkA.
  D-Tagatose 6-phosphate <=> D-Tagatose 1,6-bisphosphate. CTP + D-Tagatose 6-phosphate <=> CDP + D-Tagatose 1,6-bisphosphate (R03237, EC 2.7.1.11). Catalysed by 6-phosphofructokinase 1: pfkA.
  D-Tagatose 6-phosphate <=> D-Tagatose 1,6-bisphosphate. UTP + D-Tagatose 6-phosphate <=> UDP + D-Tagatose 1,6-bisphosphate (R03238, EC 2.7.1.11). Catalysed by 6-phosphofructokinase 1: pfkA.
  D-Tagatose 6-phosphate <=> D-Tagatose 1,6-bisphosphate. ITP + D-Tagatose 6-phosphate <=> IDP + D-Tagatose 1,6-bisphosphate (R03239, EC 2.7.1.11). Catalysed by 6-phosphofructokinase 1: pfkA.
  N1-[(S)-3-amino-3-carboxypropyl]agmatine <=> N1-(3-Aminopropyl)agmatine. N1-[(S)-3-amino-3-carboxypropyl]agmatine <=> N1-(3-Aminopropyl)agmatine + CO2 (R13284, EC 4.1.1.127). Catalysed by carboxyaminopropylagmatine decarboxylase: nspC (ACN9ML_06950).
  3'-Phosphoadenylyl sulfate <=> Adenylyl sulfate. 3'-Phosphoadenylyl sulfate + H2O <=> Adenylyl sulfate + Orthophosphate (R00508, EC 3.1.3.7). Catalysed by 3'(2'), 5'-bisphosphate nucleotidase: cysQ (ACN9ML_13740).
  D-Galactose <=> D-Tagatose (R13545, EC 5.3.1.4). Catalysed by L-arabinose isomerase: araA.
  Raffinose <=> Sucrose. Raffinose + H2O <=> D-Galactose + Sucrose (R01103, EC 3.2.1.22). Catalysed by alpha-galactosidase: ACN9ML_26515.
  Melibiose <=> D-Glucose. Melibiose + H2O <=> D-Galactose + D-Glucose (R01101, EC 3.2.1.22). Catalysed by alpha-galactosidase: ACN9ML_26515.
  D-Gal alpha 1->6D-Gal alpha 1->6D-Glucose <=> D-Galactose. D-Gal alpha 1->6D-Gal alpha 1->6D-Glucose + H2O <=> D-Galactose + Melibiose (R05549, EC 3.2.1.22). Catalysed by alpha-galactosidase: ACN9ML_26515.
  Raffinose <=> Stachyose. Stachyose + H2O <=> Raffinose + D-Galactose (R03634, EC 3.2.1.22). Catalysed by alpha-galactosidase: ACN9ML_26515.
  sn-Glycerol 3-phosphate <=> Glycerone phosphate. sn-Glycerol 3-phosphate + NAD+ <=> Glycerone phosphate + NADH + H+ (R00842, EC 1.1.1.94). Catalysed by glycerol-3-phosphate dehydrogenase (NAD(P)+): ACN9ML_16685.
  sn-Glycerol 3-phosphate <=> Glycerone phosphate. sn-Glycerol 3-phosphate + NADP+ <=> Glycerone phosphate + NADPH + H+ (R00844, EC 1.1.1.94). Catalysed by glycerol-3-phosphate dehydrogenase (NAD(P)+): ACN9ML_16685.
  sn-Glycerol 3-phosphate <=> Glycerol. ATP + Glycerol <=> ADP + sn-Glycerol 3-phosphate (R00847, EC 2.7.1.30). Catalysed by glycerol kinase: glpK (ACN9ML_22505).
  N-Acetyl-D-glucosamine 6-phosphate <=> D-Glucosamine 6-phosphate. N-Acetyl-D-glucosamine 6-phosphate + H2O <=> D-Glucosamine 6-phosphate + Acetate (R02059, EC 3.5.1.25). Catalysed by N-acetylglucosamine-6-phosphate deacetylase: nagA (ACN9ML_16250), nagA (ACN9ML_25555).
  N-Acetyl-D-glucosamine 6-phosphate <=> N-Acetylmuramic acid 6-phosphate. (R)-Lactate + N-Acetyl-D-glucosamine 6-phosphate <=> N-Acetylmuramic acid 6-phosphate + H2O (R08555, EC 4.2.1.126). Catalysed by N-acetylmuramic acid 6-phosphate etherase: murQ (ACN9ML_21420).
  Lactosylceramide <=> Globotriaosylceramide. H2O + Globotriaosylceramide <=> D-Galactose + Lactosylceramide (R05961, EC 3.2.1.22). Catalysed by alpha-galactosidase: ACN9ML_26515.
  D-Glucose 6-phosphate <=> D-Fructose 6-phosphate (R00771, EC 5.3.1.9). Catalysed by glucose-6-phosphate isomerase: pgi.
  ITP <=> IMP. ITP + H2O <=> IMP + Diphosphate (R00720, EC 3.6.1.66). Catalysed by XTP/dITP diphosphohydrolase: rdgB.
  D-Ribose <=> D-Ribose 5-phosphate. ATP + D-Ribose <=> ADP + D-Ribose 5-phosphate (R01051, EC 2.7.1.15). Catalysed by ribokinase: rbsK (ACN9ML_12110).
  D-Xylose <=> D-Xylulose (R01432, EC 5.3.1.5). Catalysed by xylose isomerase: xylA.
  Deoxycytidine <=> dCMP. dCMP + H2O <=> Deoxycytidine + Orthophosphate (R01664, EC 3.1.3.5). Catalysed by 5'-nucleotidase: ACN9ML_03085; 5'/3'-nucleotidase: surE.
  Deoxycytidine <=> dCMP. ATP + Deoxycytidine <=> ADP + dCMP (R01666, EC 2.7.1.74). Catalysed by deoxyadenosine/deoxycytidine kinase: ACN9ML_03915.
  Pyridoxal <=> Pyridoxamine. Pyridoxamine + H2O + Oxygen <=> Pyridoxal + Ammonia + Hydrogen peroxide (R01710, EC 1.4.3.5). Catalysed by pyridoxamine 5'-phosphate oxidase: pdxH.
  Pyridoxal <=> Pyridoxine. Pyridoxine + Oxygen <=> Pyridoxal + Hydrogen peroxide (R01711, EC 1.4.3.5). Catalysed by pyridoxamine 5'-phosphate oxidase: pdxH.
  Mannitol <=> D-Mannitol 1-phosphate. D-Mannitol 1-phosphate + H2O <=> Mannitol + Orthophosphate (R02167, EC 3.1.3.22). Catalysed by mannitol-1-/sugar-/sorbitol-6-/2-deoxyglucose-6-phosphatase: hxpB (ACN9ML_27305).
  Nicotinamide-beta-riboside <=> Nicotinamide D-ribonucleotide. Nicotinamide D-ribonucleotide + H2O <=> Nicotinamide-beta-riboside + Orthophosphate (R02323, EC 3.1.3.5). Catalysed by 5'-nucleotidase: ACN9ML_03085; 5'/3'-nucleotidase: surE.
  Nicotinamide D-ribonucleotide <=> NAD+. ATP + Nicotinamide D-ribonucleotide <=> Diphosphate + NAD+ (R00137, EC 2.7.7.18). Catalysed by nicotinate-nucleotide adenylyltransferase: nadD.
  Deoxyuridine <=> dUMP. dUMP + H2O <=> Deoxyuridine + Orthophosphate (R02102, EC 3.1.3.5). Catalysed by 5'-nucleotidase: ACN9ML_03085; 5'/3'-nucleotidase: surE.
  beta-D-Fructose 6-phosphate <=> alpha-D-Glucose 6-phosphate. alpha-D-Glucose 6-phosphate <=> beta-D-Fructose 6-phosphate (R02740, EC 5.3.1.9). Catalysed by glucose-6-phosphate isomerase: pgi.
  2-Deoxy-D-ribose 5-phosphate <=> D-Glyceraldehyde 3-phosphate. 2-Deoxy-D-ribose 5-phosphate <=> D-Glyceraldehyde 3-phosphate + Acetaldehyde (R01066, EC 4.1.2.4). Catalysed by deoxyribose-phosphate aldolase: deoC (ACN9ML_22740).
  2-Deoxy-D-ribose 5-phosphate <=> Deoxyribose. 2-Deoxy-D-ribose 5-phosphate + ADP <=> Deoxyribose + ATP (R02750, EC 2.7.1.15). Catalysed by ribokinase: rbsK.
  (3R)-3-Hydroxyacyl-[acyl-carrier protein] <=> trans-2,3-Dehydroacyl-[acyl-carrier protein]. (3R)-3-Hydroxyacyl-[acyl-carrier protein] <=> trans-2,3-Dehydroacyl-[acyl-carrier protein] + H2O (R10208, EC 4.2.1.59). Catalysed by UDP-3-O-[3-hydroxymyristoyl] N-acetylglucosamine deacetylase / 3-hydroxyacyl-[acyl-carrier-protein] dehydratase: ACN9ML_17410.
  UDP-N-acetylmuramoyl-L-alanine <=> UDP-N-acetylmuramoyl-L-alanyl-D-glutamate. ATP + UDP-N-acetylmuramoyl-L-alanine + D-Glutamate <=> ADP + Orthophosphate + UDP-N-acetylmuramoyl-L-alanyl-D-glutamate (R02783, EC 6.3.2.9). Catalysed by UDP-N-acetylmuramoylalanine--D-glutamate ligase: murD (ACN9ML_20470).
  UDPMurNAc(oyl-L-Ala-D-gamma-Glu-L-Lys-D-Ala-D-Ala) <=> MurAc(oyl-L-Ala-D-gamma-Glu-L-Lys-D-Ala-D-Ala)-diphospho-undecaprenol. UDPMurNAc(oyl-L-Ala-D-gamma-Glu-L-Lys-D-Ala-D-Ala) + di-trans,poly-cis-Undecaprenyl phosphate <=> UMP + MurAc(oyl-L-Ala-D-gamma-Glu-L-Lys-D-Ala-D-Ala)-diphospho-undecaprenol (R05629, EC 2.7.8.13). Catalysed by phospho-N-acetylmuramoyl-pentapeptide-transferase: mraY.
  MurAc(oyl-L-Ala-D-gamma-Glu-L-Lys-D-Ala-D-Ala)-diphospho-undecaprenol <=> Undecaprenyl-diphospho-N-acetylmuramoyl-(N-acetylglucosamine)-L-alanyl-gamma-D-glutamyl-L-lysyl-D-alanyl-D-alanine. MurAc(oyl-L-Ala-D-gamma-Glu-L-Lys-D-Ala-D-Ala)-diphospho-undecaprenol + UDP-N-acetyl-alpha-D-glucosamine <=> Undecaprenyl-diphospho-N-acetylmuramoyl-(N-acetylglucosamine)-L-alanyl-gamma-D-glutamyl-L-lysyl-D-alanyl-D-alanine + UDP (R05662, EC 2.4.1.227). Catalysed by UDP-N-acetylglucosamine--N-acetylmuramyl-(pentapeptide) pyrophosphoryl-undecaprenol N-acetylglucosamine transferase: murG.
  XTP <=> Xanthosine 5'-phosphate. XTP + H2O <=> Xanthosine 5'-phosphate + Diphosphate (R02720, EC 3.6.1.66). Catalysed by XTP/dITP diphosphohydrolase: rdgB.
  3'-AMP <=> Adenosine. 3'-AMP + H2O <=> Adenosine + Orthophosphate (R01562, EC 3.1.3.6). Catalysed by 5'/3'-nucleotidase: surE.
  3'-UMP <=> Uridine. 3'-UMP + H2O <=> Uridine + Orthophosphate (R01877, EC 3.1.3.6). Catalysed by 5'/3'-nucleotidase: surE.
  Carbamate <=> Carbamoyl phosphate. ATP + Carbamate <=> ADP + Carbamoyl phosphate (R01395, EC 6.3.5.5). Catalysed by carbamoyl-phosphate synthase large subunit: carB; carbamoyl-phosphate synthase small subunit: carA.
  D-Allose 6-phosphate <=> D-Allulose 6-phosphate (R09030, EC 5.3.1.6). Catalysed by ribose 5-phosphate isomerase B: rpiB.
  Glutaminyl-tRNA <=> L-Glutamyl-tRNA(Gln). Glutaminyl-tRNA + L-Glutamate + Orthophosphate + ADP <=> L-Glutamyl-tRNA(Gln) + L-Glutamine + ATP + H2O (R03905, EC 6.3.5.7). Catalysed by aspartyl-tRNA(Asn)/glutamyl-tRNA(Gln) amidotransferase subunit B: gatB (ACN9ML_21055); aspartyl-tRNA(Asn)/glutamyl-tRNA(Gln) amidotransferase subunit C: gatC (ACN9ML_23240).
  3'-CMP <=> Cytidine. 3'-CMP + H2O <=> Cytidine + Orthophosphate (R02370, EC 3.1.3.6). Catalysed by 5'/3'-nucleotidase: surE.
  alpha-D-Galactosyl-(1->4)-beta-D-galactosyl-(1->4)-beta-D-glucosyl-(1<->1)-ceramide <=> Lactosylceramide. alpha-D-Galactosyl-(1->4)-beta-D-galactosyl-(1->4)-beta-D-glucosyl-(1<->1)-ceramide + H2O <=> D-Galactose + Lactosylceramide (R03618, EC 3.2.1.22). Catalysed by alpha-galactosidase: ACN9ML_26515.
  O-1-Alk-1-enyl-2-acyl-sn-glycero-3-phosphoethanolamine <=> 1-Alkenyl-2-acylglycerol. O-1-Alk-1-enyl-2-acyl-sn-glycero-3-phosphoethanolamine + H2O <=> 1-Alkenyl-2-acylglycerol + Ethanolamine phosphate (R07381, EC 3.1.4.3). Catalysed by phospholipase C: ACN9ML_08495, ACN9ML_08875.
  Se-Methyl-L-selenocysteine <=> Methaneselenol. Se-Methyl-L-selenocysteine + H2O <=> Pyruvate + Ammonia + Methaneselenol (R09366, EC 4.4.1.1). Catalysed by cystathionine gamma-lyase: ACN9ML_22900.
  Selenohomocysteine <=> L-Selenomethionine. Selenohomocysteine + 5-Methyltetrahydropteroyltri-L-glutamate <=> L-Selenomethionine + Tetrahydropteroyltri-L-glutamate (R09365, EC 2.1.1.13, 2.1.1.14). Catalysed by 5-methyltetrahydrofolate--homocysteine methyltransferase: metH; 5-methyltetrahydropteroyltriglutamate--homocysteine methyltransferase: metE.
  L-Selenomethionine <=> Methaneselenol. L-Selenomethionine + H2O <=> Methaneselenol + Ammonia + 2-Oxobutanoate (R04770, EC 4.4.1.1). Catalysed by cystathionine gamma-lyase: ACN9ML_22900.
  Guanosine 3'-phosphate <=> Guanosine. Guanosine 3'-phosphate + H2O <=> Guanosine + Orthophosphate (R02148, EC 3.1.3.6). Catalysed by 5'/3'-nucleotidase: surE.
  1D-chiro-Inositol <=> 1-Keto-D-chiro-inositol. 1D-chiro-Inositol + NAD+ <=> 1-Keto-D-chiro-inositol + NADH + H+ (R09951, EC 1.1.1.369). Catalysed by myo-inositol 2-dehydrogenase / D-chiro-inositol 1-dehydrogenase: iolG.
  Acyl-[acyl-carrier protein] <=> Acyl phosphate. Acyl-[acyl-carrier protein] + Orthophosphate <=> Acyl phosphate + Acyl-carrier protein (R12240, EC 2.3.1.274). Catalysed by phosphate acyltransferase: plsX (ACN9ML_23740).
  Acyl-[acyl-carrier protein] + Malonyl-[acyl-carrier protein] <=> 3-Oxoacyl-[acyl-carrier protein] + CO2 + Acyl-carrier protein (R02768, EC 2.3.1.179, 2.3.1.41). Catalysed by 3-oxoacyl-[acyl-carrier-protein] synthase I: ACN9ML_31825; 3-oxoacyl-[acyl-carrier-protein] synthase II: fabF.

## Other genes on the map
  ACN9ML_29865: cbb3-type cytochrome c oxidase N-terminal domain-containing protein [K00406]
  atpB (ACN9ML_28285): F-type H+-transporting ATPase subunit a [K02108]
  atpF (ACN9ML_28275): F-type H+-transporting ATPase subunit b [K02109]
  atpE (ACN9ML_28280): F-type H+-transporting ATPase subunit c [K02110]
  atpA (ACN9ML_26340): F-type H+/Na+-transporting ATPase subunit alpha [K02111; EC 7.1.2.2, 7.2.2.1]
  atpD (ACN9ML_21790): F-type H+/Na+-transporting ATPase subunit beta [K02112; EC 7.1.2.2, 7.2.2.1]
  atpH (ACN9ML_28270): F-type H+-transporting ATPase subunit delta [K02113]
  atpC (ACN9ML_21795): F-type H+-transporting ATPase subunit epsilon [K02114]
  atpG (ACN9ML_26335): F-type H+-transporting ATPase subunit gamma [K02115]
  mtgA (ACN9ML_14370): peptidoglycan glycosyltransferase [K03814; EC 2.4.99.28]
  pbpC (ACN9ML_22510): penicillin-binding protein 1C [K05367; EC 2.4.99.28]

## Modules complete in this genome
  Lysine biosynthesis, DAP aminotransferase pathway, aspartate => lysine (M00527)
  Valine/isoleucine biosynthesis, pyruvate => valine / 2-oxobutanoate => isoleucine (M00019)
  Tryptophan biosynthesis, chorismate => tryptophan (M00023)
  Histidine biosynthesis, PRPP => histidine (M00026)
  De novo purine biosynthesis, PRPP + glutamine => IMP (M00048)
  Adenine ribonucleotide biosynthesis, IMP => ADP,ATP (M00049)
  CMP-KDO biosynthesis, ribulose-5P => CMP-KDO (M00063)
  ADP-LDmanHep biosynthesis, sedoheptulose-7P => ADP-LDmanHep (M00064)
  NADH:quinone oxidoreductase, prokaryotes (M00144)
  Citrate cycle, first carbon oxidation, oxaloacetate => 2-oxoglutarate (M00010)
  Citrate cycle, second carbon oxidation, 2-oxoglutarate => oxaloacetate (M00011)
  Glycolysis, core module involving three-carbon compounds (M00002)
  Gluconeogenesis, oxaloacetate => fructose-6P (M00003)
  Pentose phosphate pathway, oxidative phase, glucose-6P => ribulose-5P (M00006)
  Glycolysis (Embden-Meyerhof pathway), glucose => pyruvate (M00001)
  Pentose phosphate pathway, non-oxidative phase, fructose-6P => ribose-5P (M00007)
  Coenzyme A biosynthesis, pantothenate => CoA (M00120)
  Heme biosynthesis, plants and bacteria, glutamate => heme (M00121)
  Cobalamin biosynthesis, cobyrinate a,c-diamide => cobalamin (M00122)
  Biotin biosynthesis, pimeloyl-ACP/CoA => biotin (M00123)
  C5 isoprenoid biosynthesis, non-mevalonate pathway (M00096)
  Isoleucine biosynthesis, pyruvate => 2-oxobutanoate (M00535)
  UDP-Glc biosynthesis, Glc => UDP-Glc (M00549)
  Glycine cleavage system (M00621)
  Isoleucine biosynthesis, threonine => 2-oxobutanoate => isoleucine (M00570)
  F-type ATPase, prokaryotes and chloroplasts (M00157)
  Leucine biosynthesis, 2-oxoisovalerate => 2-oxoisocaproate (M00432)
  Fatty acid biosynthesis, elongation (M00083)
  Lipoic acid biosynthesis, plants and bacteria, octanoyl-ACP => dihydrolipoyl-E2/H (M00881)
  Thiamine salvage pathway, HMP/HET => TMP (M00899)
  GDP-L-Fuc biosynthesis, GDP-Man => GDP-L-Fuc (M01016)
  UDP-Galf biosynthesis, UDP-Glc => UDP-Galf (M01004)
  GDP-6-deoxy-Tal biosynthesis, GDP-Man => GDP-6-deoxy-Tal (M01019)
